Pathway: Integrated stress response (ISR) signaling pathway - Agrobacterium vitis VAR03-1
KEGG pathway avf04156
Organism: Agrobacterium vitis VAR03-1 (Prokaryotes > Bacteria > Alphaproteobacteria > Agrobacterium)
Genes are placed on KEGG's reference pathway by orthology. The organism may not use every step.
Only part of this genome's gene assignments is listed here.
Class: Cellular Processes > Cell growth and death

[Genes]
- dnaK (RvVAR031_06180): molecular chaperone DnaK [K04043]
- groL (RvVAR031_33950): 60 kDa chaperonin [K04077; EC 5.6.1.7]
- htpG (RvVAR031_02700): molecular chaperone HtpG [K04079]
- chaC (RvVAR031_00770): gamma-glutamylcyclotransferase [K07232; EC 4.3.2.7]
